EMBL GEMs Holdemania massiliensis AP2: Cell Envelope Biosynthesis
Organism: Holdemania massiliensis AP2
63 reactions and 37 genes.
The model file names no subsystems; reactions are grouped by the subsystem or pathway that their identifiers have in BiGG, VMH, KEGG or MetaCyc, so a group may be only a fragment of its pathway.

- 2 D-Alanine + ATP <=> ADP + D-Alanyl-D-alanine + H+ + Phosphate in the cytosol. D-alanine-D-alanine ligase (reversible) (EC 6.3.2.4), encoded by WP_020224313.1 or ACGHUN_RS16550.
- D-Alanyl-D-alanine + ATP + UDP-N-acetylmuramoyl-L-alanyl-D-gamma-glutamyl-meso-2,6-diaminopimelate => ADP + H+ + Phosphate + UDP-N-acetylmuramoyl-L-alanyl-D-glutamyl-meso-2,6-diaminopimeloyl-D-alanyl-D-alanine in the cytosol. UDP-N-acetylmuramoyl-L-alanyl-D-glutamyl-meso-2,6-diaminopimeloyl-D-alanyl-D-alanine synthetase (EC 6.3.2.10), encoded by WP_020224316.1.
- Undecaprenyl phosphate + UDP-N-acetylmuramoyl-L-alanyl-D-glutamyl-meso-2,6-diaminopimeloyl-D-alanyl-D-alanine => Undecaprenyl-diphospho-N-acetylmuramoyl-L-alanyl-D-glutamyl-meso-2,6-diaminopimeloyl-D-alanyl-D-alanine + UMP in the cytosol. Phospho-N-acetylmuramoyl-pentapeptide-transferase (meso-2,6-diaminopimelate) (EC 2.7.8.13), encoded by mraY.
- UDP-N-acetyl-D-glucosamine + Undecaprenyl-diphospho-N-acetylmuramoyl-L-alanyl-D-glutamyl-meso-2,6-diaminopimeloyl-D-alanyl-D-alanine => H+ + Undecaprenyl-diphospho-N-acetylmuramoyl-(N-acetylglucosamine)-L-ala-D-glu-meso-2,6-diaminopimeloyl-D-ala-D-ala + UDP in the cytosol. UDP-N-acetylglucosamine-N-acetylmuramyl-(pentapeptide)pyrophosphoryl-undecaprenol N-acetylglucosamine transferase (EC 2.4.1.227), encoded by WP_020224786.1 or WP_040451328.1.
- ATP [cytosol] + CoA [cytosol] + Dodecanoate (n-C12:0) [periplasm] + H+ [periplasm] => AMP [cytosol] + Dodecanoyl-CoA (n-C12:0CoA) [cytosol] + H+ [cytosol] + Diphosphate [cytosol]. Fatty-acid-CoA ligase (dodecanoate transport via vectoral Co-A coupling), encoded by WP_020223906.1.
- Dodecanoyl-CoA (n-C12:0CoA) + H2O => CoA + Dodecanoate (n-C12:0) + H+ in the cytosol. Fatty-acid-CoA thioesterase (dodecanoate) (EC 3.1.2.2), no gene assigned.
- ATP [cytosol] + CoA [cytosol] + H+ [periplasm] + Tetradecanoate (n-C14:0) [periplasm] => AMP [cytosol] + H+ [cytosol] + Diphosphate [cytosol] + Tetradecanoyl-CoA (n-C14:0CoA) [cytosol]. Fatty-acid-CoA ligase (tetradecanoate transport via vectoral Co-A coupling), encoded by WP_020223906.1.
- H2O + Tetradecanoyl-CoA (n-C14:0CoA) => CoA + H+ + Tetradecanoate (n-C14:0) in the cytosol. Fatty-acid-CoA thioesterase (tetradecanoate) (EC 3.1.2.2), no gene assigned.
- Acyl carrier protein + ATP + Tetradecanoate (n-C14:0) => AMP + Myristoyl-ACP (n-C14:0ACP) + Diphosphate in the cytosol. Acyl-[acyl-carrier-protein] synthetase (n-C14:0) (EC 6.2.1.20), no gene assigned.
- ATP [cytosol] + CoA [cytosol] + H+ [periplasm] + Tetradecenoate (n-C14:1) [periplasm] => AMP [cytosol] + H+ [cytosol] + Diphosphate [cytosol] + Tetradecenoyl-CoA (n-C14:1CoA) [cytosol]. Fatty-acid-CoA ligase (tetradecenoate transport via vectoral Co-A coupling), encoded by WP_020223906.1.
- H2O + Tetradecenoyl-CoA (n-C14:1CoA) => CoA + H+ + Tetradecenoate (n-C14:1) in the cytosol. Fatty-acid-CoA thioesterase (tetradecenoate), no gene assigned.
- ATP [cytosol] + CoA [cytosol] + H+ [periplasm] + Hexadecanoate (n-C16:0) [periplasm] => AMP [cytosol] + H+ [cytosol] + Palmitoyl-CoA (n-C16:0CoA) [cytosol] + Diphosphate [cytosol]. Fatty-acid-CoA ligase (hexadecanoate transport via vectoral Co-A coupling), encoded by WP_020223906.1.
- H2O + Palmitoyl-CoA (n-C16:0CoA) => CoA + H+ + Hexadecanoate (n-C16:0) in the cytosol. Fatty-acid-CoA thioesterase (hexadecanoate) (EC 3.1.2.22), no gene assigned.
- Acyl carrier protein + ATP + Hexadecanoate (n-C16:0) => AMP + Palmitoyl-ACP (n-C16:0ACP) + Diphosphate in the cytosol. Acyl-[acyl-carrier-protein] synthetase  (n-C16:0) (EC 6.2.1.20), no gene assigned.
- ATP [cytosol] + CoA [cytosol] + H+ [periplasm] + Hexadecenoate (n-C16:1) [periplasm] => AMP [cytosol] + H+ [cytosol] + Hexadecenoyl-CoA (n-C16:1CoA) [cytosol] + Diphosphate [cytosol]. Fatty-acid-CoA ligase (hexadecenoate transport via vectoral Co-A coupling), encoded by WP_020223906.1.
- H2O + Hexadecenoyl-CoA (n-C16:1CoA) => CoA + H+ + Hexadecenoate (n-C16:1) in the cytosol. Fatty-acid-CoA thioesterase (hexadecenoate), no gene assigned.
- ATP [cytosol] + CoA [cytosol] + H+ [periplasm] + Octadecanoate (n-C18:0) [periplasm] => AMP [cytosol] + H+ [cytosol] + Diphosphate [cytosol] + Stearoyl-CoA (n-C18:0CoA) [cytosol]. Fatty-acid-CoA ligase (octadecanoate transport via vectoral Co-A coupling), encoded by WP_020223906.1.
- H2O + Stearoyl-CoA (n-C18:0CoA) => CoA + H+ + Octadecanoate (n-C18:0) in the cytosol. Fatty-acid-CoA thioesterase (octadecanoate) (EC 3.1.2.2), no gene assigned.
- ATP [cytosol] + CoA [cytosol] + H+ [periplasm] + Octadecenoate (n-C18:1) [periplasm] => AMP [cytosol] + H+ [cytosol] + Octadecenoyl-CoA (n-C18:1CoA) [cytosol] + Diphosphate [cytosol]. Fatty-acid-CoA ligase (octadecenoate transport via vectoral Co-A coupling), encoded by WP_020223906.1.
- H2O + Octadecenoyl-CoA (n-C18:1CoA) => CoA + H+ + Octadecenoate (n-C18:1) in the cytosol. Fatty-acid-CoA thioesterase (octadecenoate), no gene assigned.
- Acyl carrier protein + ATP + Octadecenoate (n-C18:1) => AMP + Cis-octadec-11-enoyl-[acyl-carrier protein] (n-C18:1) + Diphosphate in the cytosol. Acyl-[acyl-carrier-protein] synthetase  (n-C18:1), no gene assigned.
- ATP [cytosol] + CoA [cytosol] + H+ [periplasm] + Hexanoate (n-C6:0) [periplasm] => AMP [cytosol] + H+ [cytosol] + Hexanoyl-CoA (n-C6:0CoA) [cytosol] + Diphosphate [cytosol]. Fatty-acid-CoA ligase (hexanoate transport via vectoral Co-A coupling), encoded by WP_020223906.1.
- H2O + Hexanoyl-CoA (n-C6:0CoA) => CoA + H+ + Hexanoate (n-C6:0) in the cytosol. Fatty-acid-CoA thioesterase (hexanoate), no gene assigned.
- ATP [cytosol] + CoA [cytosol] + H+ [periplasm] + Octanoate (n-C8:0) [periplasm] => AMP [cytosol] + H+ [cytosol] + Octanoyl-CoA (n-C8:0CoA) [cytosol] + Diphosphate [cytosol]. Fatty-acid-CoA ligase (octanoate transport via vectoral Co-A coupling), encoded by WP_020223906.1.
- H2O + Octanoyl-CoA (n-C8:0CoA) => CoA + H+ + Octanoate (n-C8:0) in the cytosol. Fatty-acid-CoA thioesterase (octanoate), no gene assigned.
- Acetyl-CoA + D-Glucosamine 1-phosphate => N-Acetyl-D-glucosamine 1-phosphate + CoA + H+ in the cytosol. Glucosamine-1-phosphate N-acetyltransferase (EC 2.3.1.157), encoded by WP_020226105.1.
- N-Acetyl-D-glucosamine 1-phosphate + H+ + UTP => Diphosphate + UDP-N-acetyl-D-glucosamine in the cytosol. UDP-N-acetylglucosamine diphosphorylase (EC 2.7.7.23), encoded by WP_020226105.1.
- Phosphoenolpyruvate + UDP-N-acetyl-D-glucosamine => Phosphate + UDP-N-acetyl-3-O-(1-carboxyvinyl)-D-glucosamine in the cytosol. UDP-N-acetylglucosamine 1-carboxyvinyltransferase (EC 2.5.1.7), encoded by murA.
- H+ + NADPH + UDP-N-acetyl-3-O-(1-carboxyvinyl)-D-glucosamine => NADP+ + UDP-N-acetylmuramate in the cytosol. UDP-N-acetylenolpyruvoylglucosamine reductase (EC 1.3.1.98), encoded by WP_020223384.1 or WP_020223666.1.
- L-Alanine + ATP + UDP-N-acetylmuramate => ADP + H+ + Phosphate + UDP-N-acetylmuramoyl-L-alanine in the cytosol. UDP-N-acetylmuramoyl-L-alanine synthetase (EC 6.3.2.8), encoded by WP_020223211.1.
- ATP + D-Glutamate + UDP-N-acetylmuramoyl-L-alanine => ADP + H+ + Phosphate + UDP-N-acetylmuramoyl-L-alanyl-D-glutamate in the cytosol. UDP-N-acetylmuramoyl-L-alanyl-D-glutamate synthetase (EC 6.3.2.9), encoded by WP_020223856.1.
- Meso-2,6-Diaminoheptanedioate + ATP + UDP-N-acetylmuramoyl-L-alanyl-D-glutamate => ADP + H+ + Phosphate + UDP-N-acetylmuramoyl-L-alanyl-D-gamma-glutamyl-meso-2,6-diaminopimelate in the cytosol. UDP-N-acetylmuramoyl-L-alanyl-D-glutamyl-meso-2,6-diaminopimelate synthetase (EC 6.3.2.13), encoded by WP_020223149.1 or WP_020223858.1.
- CTP + D-Glucose 1-phosphate + H+ <=> Diphosphate + CDP-glucose in the cytosol. Alpha-D-glucose cytidylyltransferase (EC 2.7.7.33), encoded by rfbF.
- CDP-glucose => H2O + CDP-4-dehydro-6-deoxy-D-glucose in the cytosol. CDP glucose 4 6 dehydratase (EC 4.2.1.45), no gene assigned.
- H+ + NADH + CDP-4-dehydro-6-deoxy-D-glucose => H2O + NAD+ + CDP-4-dehydro-3-6-dideoxy-D-glucose in the cytosol. CDP 4 dehydro 6 deoxyglucose reductase, no gene assigned.
- H+ + NADH + CDP-4-dehydro-3-6-dideoxy-D-glucose => NAD+ + CDP-abequose in the cytosol. CDP abequose synthase, no gene assigned.
- CDP-abequose + Undecaprenyl diphosphate galactose-rhamnose-mannose => CDP + H+ + Undecaprenyl diphosphate galactose-rhamnose-mannose-abequose in the cytosol. Abequosyl transferase, no gene assigned.
- Acetyl-CoA + Undecaprenyl diphosphate galactose-rhamnose-mannose-abequose => CoA + Undecaprenyl diphosphate galactose-rhamnose-mannose-abequose-acetyl in the cytosol. O-antigen Acetyl-Transferase, no gene assigned.
- DTTP + D-Glucose 1-phosphate + H+ => DTDPglucose + Diphosphate in the cytosol. Glucose-1-phosphate thymidylyltransferase (EC 2.7.7.24), encoded by WP_020226299.1 or rfbF.
- DTDPglucose => DTDP-4-dehydro-6-deoxy-D-glucose + H2O in the cytosol. DTDPglucose 4,6-dehydratase (EC 4.2.1.46), encoded by WP_020223315.1 or rfbB or WP_040451401.1 or rfbG.
- DTDP-4-dehydro-6-deoxy-D-glucose => DTDP-4-dehydro-6-deoxy-L-mannose in the cytosol. DTDP-4-dehydrorhamnose 3,5-epimerase (EC 5.1.3.13), no gene assigned.
- DTDP-4-dehydro-6-deoxy-L-mannose + H+ + NADPH => DTDP-L-rhamnose + NADP+ in the cytosol. DTDP-4-dehydrorhamnose reductase (EC 1.1.1.133), no gene assigned.
- DTDP-L-rhamnose + Undecaprenyl diphosphate galactose => DTDP + H+ + Undecaprenyl diphosphate galactose-rhamnose in the cytosol. Rhamnosyl transferase, no gene assigned.
- GDP-D-mannose + Undecaprenyl diphosphate galactose-rhamnose => GDP + H+ + Undecaprenyl diphosphate galactose-rhamnose-mannose in the cytosol. Mannosyl transferase, no gene assigned.
- D-Fructose 6-phosphate + L-Glutamine => D-Glucosamine 6-phosphate + L-Glutamate in the cytosol. Glutamine-fructose-6-phosphate transaminase (EC 2.6.1.16), encoded by WP_020224702.1 or WP_020224984.1 or WP_020224990.1 or WP_020225106.1 or ACGHUN_RS16425 or WP_081587837.1 or WP_081587956.1.
- D-Glucosamine 1-phosphate <=> D-Glucosamine 6-phosphate in the cytosol. Phosphoglucosamine mutase (EC 5.4.2.10), encoded by glmM.
- D-Glutamate <=> L-Glutamate in the cytosol. Glutamate racemase (EC 5.1.1.3), encoded by WP_020223621.1.
- GDP + H+ + D-Mannose 1-phosphate => GDP-D-mannose + Phosphate in the cytosol. Mannose-1-phosphate guanylyltransferase (GDP) (EC 2.7.7.22), no gene assigned.
- H2O + Two linked disacharide pentapeptide and tripeptide murein units (uncrosslinked, middle of chain) => D-Alanine + Two linked disacharide tetrapeptide and tripeptide murein units (uncrosslinked, middle of chain) in the extracellular space. Murein D,D-carboxypeptidase (murein5p3p) (periplasm) (EC 3.4.16.4), encoded by ACGHUN_RS08925 or WP_081587864.1.
- H2O + 1D-myo-Inositol 1-phosphate => Myo-Inositol + Phosphate in the cytosol. Myo-inositol 1-phosphatase (EC 3.1.3.25), encoded by WP_020224047.1.
- 2 Undecaprenyl-diphospho-N-acetylmuramoyl-(N-acetylglucosamine)-L-ala-D-glu-meso-2,6-diaminopimeloyl-D-ala-D-ala => 2 H+ + Two linked disacharide pentapeptide murein units (uncrosslinked, middle of chain) + 2 Undecaprenyl diphosphate in the extracellular space. Murein polymerizing transglycosylase, encoded by ACGHUN_RS15960.
- Two linked disacharide pentapeptide murein units (uncrosslinked, middle of chain) => D-Alanine + Two disacharide linked murein units, pentapeptide crosslinked tetrapeptide (A2pm->D-ala) (middle of chain) in the extracellular space. Murein crosslinking transpeptidase 1A:(A2pm->D-ala) (periplasm), encoded by ACGHUN_RS15960.
- H2O + Two disacharide linked murein units, pentapeptide crosslinked tetrapeptide (A2pm->D-ala) (middle of chain) => D-Alanine + Two disacharide linked murein units, tetrapeptide corsslinked tetrapeptide (A2pm->D-ala) (middle of chain) in the extracellular space. Murein D,D-carboxypeptidase (murein5px4p) (periplasm) (EC 3.4.16.4), encoded by ACGHUN_RS08925 or WP_081587864.1.
- Two linked disacharide pentapeptide murein units (uncrosslinked, middle of chain) => D-Alanyl-D-alanine + Two disacharide linked murein units, pentapeptide corsslinked tripeptide (A2pm->A2pm) (middle of chain) in the extracellular space. Murein crosslinking transpeptidase 1B:(A2pm->A2pm) (periplasm), encoded by ACGHUN_RS15960.
- H2O + Two linked disacharide pentapeptide murein units (uncrosslinked, middle of chain) => D-Alanine + Two linked disacharide pentapeptide and tetrapeptide murein units (uncrosslinked, middle of chain) in the extracellular space. Murein D,D-carboxypeptidase (murein5p5p) (periplasm) (EC 3.4.16.4), encoded by ACGHUN_RS08925 or WP_081587864.1.
- H2O + Two linked disacharide pentapeptide and tetrapeptide murein units (uncrosslinked, middle of chain) => D-Alanine + Two linked disacharide tetrapeptide murein units (uncrosslinked, middle of chain) in the extracellular space. Murein D,D-carboxypeptidase (murein5p4p) (periplasm) (EC 3.4.16.4), encoded by ACGHUN_RS08925 or WP_081587864.1.
- Two linked disacharide pentapeptide murein units (uncrosslinked, middle of chain) + Undecaprenyl-diphospho-N-acetylmuramoyl-(N-acetylglucosamine)-L-ala-D-glu-meso-2,6-diaminopimeloyl-D-ala-D-ala => H+ + Three linked disacharide pentapeptide murein units (uncrosslinked, middle of chain) + Undecaprenyl diphosphate in the extracellular space. Murein polymerizing transglycosylase 2 (three linked units), encoded by ACGHUN_RS15960.
- Three linked disacharide pentapeptide murein units (uncrosslinked, middle of chain) => 2 D-Alanine + Three disacharide linked murein units (pentapeptide crosslinked tetrapeptide (A2pm->D-ala) tetrapeptide corsslinked tetrapeptide (A2pm->D-ala)) (middle of chain) in the extracellular space. Murein crosslinking transpeptidase 1A:(A2pm->D-ala) (periplasm), encoded by ACGHUN_RS15960.
- H2O + Three disacharide linked murein units (pentapeptide crosslinked tetrapeptide (A2pm->D-ala) tetrapeptide corsslinked tetrapeptide (A2pm->D-ala)) (middle of chain) => D-Alanine + Three disacharide linked murein units (tetrapeptide crosslinked tetrapeptide (A2pm->D-ala) & tetrapeptide corsslinked tetrapeptide (A2pm->D-ala)) (middle of chain) in the extracellular space. Murein D,D-carboxypeptidase (murein5px4px4p) (periplasm) (EC 3.4.16.4), encoded by ACGHUN_RS08925 or WP_081587864.1.
- H2O + Undecaprenyl diphosphate => H+ + Phosphate + Undecaprenyl phosphate in the extracellular space. Undecaprenyl-diphosphatase (periplasm), encoded by ACGHUN_RS14175.
- H2O + Undecaprenyl diphosphate => H+ + Phosphate + Undecaprenyl phosphate in the cytosol. Undecaprenyl-diphosphatase, encoded by ACGHUN_RS14175 or WP_081587826.1.
- 2 H+ + Undecaprenyl phosphate + UDPgalactose => UMP + Undecaprenyl diphosphate galactose in the cytosol. Undecaprenol-phosphate galactosephosphotransferase, no gene assigned.
- H2O + 2 NAD+ + UDPglucose => 3 H+ + 2 NADH + UDP-D-glucuronate in the cytosol. UDPglucose 6-dehydrogenase (EC 1.1.1.22), encoded by WP_020223325.1.